AGORA2 Bacillus cereus BAG1X1 1: Phenylpropanoid biosynthesis
Organism: Bacillus cereus BAG1X1 1
4 reactions and 2 genes.

1. Coniferyl aldehyde:NADP oxidoreductase
   Coniferaldehyde + H2O + NADP+ <=> Ferulate + 2 H+ + NADPH  (cytosol)
   Genes: WP_016080167.1 or ICC_RS05335

2. Coniferyl aldehyde:NAD oxidoreductase
   Coniferaldehyde + H2O + NAD+ <=> Ferulate + 2 H+ + NADH  (cytosol)
   Genes: ICC_RS05335 or WP_016080167.1

3. sinapoyl aldehyde:NADP oxidoreductase
   H2O + NADP+ + Sinapaldehyde <=> 2 H+ + NADPH + Sinapate  (cytosol)
   Genes: ICC_RS05335 or WP_016080167.1

4. sinapoyl aldehyde:NAD oxidoreductase
   H2O + NAD+ + Sinapaldehyde <=> 2 H+ + NADH + Sinapate  (cytosol)
   Genes: ICC_RS05335 or WP_016080167.1

Genes: WP_016080167.1, ICC_RS05335